One subsystem of AGORA2 Prevotella histicola JCM 15637 DNF00424, a genome-scale metabolic model of Prevotella histicola JCM 15637 DNF00424, version 2.01: 7 reactions and 6 genes.
Reactions are grouped by the subsystem they have in other AGORA2 strains.

1. 5-deoxyadenosine nuclosidase
   5-Deoxyadenosine + H2O -> 5-deoxyribose + Adenine  (cytoplasm)

2. arginine decarboxylase, EC 4.1.1.19
   L-arginine + H+ -> agmatinium(2+) + CO2  (cytoplasm)
   Genes: JCM15637_RS04165

3. Agmantine deiminase, EC 3.5.3.12
   agmatinium(2+) + H2O -> N-Carbamoylputrescine + Ammonium  (cytoplasm)
   Genes: JCM15637_RS10365

4. L-Erythro-4-Hydroxyglutamate:2-Oxoglutarate Aminotransferase, EC 2.6.1.1
   2-Oxoglutarate + erythro-4-hydroxy-L-glutamate(1-) -> 4-hydroxy-2-oxoglutarate(2-) + L-glutamate  (cytoplasm)
   Genes: JCM15637_RS02660 or JCM15637_RS11080

5. methylthioadenosine nucleosidase, EC 3.2.2.16
   5-Methylthioadenosine + H2O -> 5-Methylthio-D-ribose + Adenine  (cytoplasm)
   Genes: JCM15637_RS07635 and JCM15637_RS07635

6. Spermidine acetyltransferase, EC 2.3.1.57
   Acetyl-CoA + Spermidine -> N(1)-acetylspermidinium(2+) + CoA + H+  (cytoplasm)
   Genes: JCM15637_RS02255

7. Spermidine acetyltransferase (N8), EC 2.3.1.57, 2.6.1.29
   Acetyl-CoA + Spermidine -> CoA + H+ + N(8)-acetylspermidinium(2+)  (cytoplasm)
   Genes: JCM15637_RS02255

Subsystem: Arginine and proline metabolism